De Novo Triacylglycerol Biosynthesis TG(21:0/a-21:0/i-17:0) (SMP0102350, PW103390)

Organism: Mus musculus
Category: Metabolic

Reactions and transport:
1. NADH + Dihydroxyacetone phosphate + Hydrogen Ion => NAD + Glycerol 3-phosphate; catalysed by Glycerol-3-phosphate dehydrogenase [NAD(+)], cytoplasmic (Gpd1)
2. Heneicosanoyl-CoA + Glycerol 3-phosphate => Coenzyme A + LPA(21:0/0:0); catalysed by Glycerol-3-phosphate acyltransferase 1, mitochondrial (Gpam)
3. Transport: LPA(21:0/0:0) [Mitochondrial Outer Membrane] => LPA(21:0/0:0) [Endoplasmic Reticulum Membrane]
4. Anteisoheneicosanoyl-CoA + LPA(21:0/0:0) => Coenzyme A + PA(21:0/a-21:0); catalysed by 1-acyl-sn-glycerol-3-phosphate acyltransferase beta (Agpat2)
5. PA(21:0/a-21:0) + Water => DG(21:0/a-21:0/0:0) + Phosphate; catalysed by Phosphatidate phosphatase LPIN1 (Lpin1)
6. Isoheptadecanoyl-CoA + DG(21:0/a-21:0/0:0) => Coenzyme A + TG(21:0/a-21:0/i-17:0); catalysed by Diacylglycerol O-acyltransferase 1 (Dgat1)

Linked pathways:
Glycolysis via Dihydroxyacetone phosphate

Proteins:
Diacylglycerol O-acyltransferase 1 (Dgat1, Q9Z2A7); Glycerol-3-phosphate acyltransferase 1, mitochondrial (Gpam, Q61586); Phosphatidate phosphatase LPIN1 (Lpin1, Q91ZP3); 1-acyl-sn-glycerol-3-phosphate acyltransferase beta (Agpat2, Q8K3K7); Glycerol-3-phosphate dehydrogenase [NAD(+)], cytoplasmic (Gpd1, P13707)

Metabolites:
Anteisoheneicosanoyl-CoA; Coenzyme A; DG(21:0/a-21:0/0:0); Dihydroxyacetone phosphate; Glycerol 3-phosphate; Heneicosanoyl-CoA; Hydrogen Ion; Isoheptadecanoyl-CoA; LPA(21:0/0:0); NAD; NADH; PA(21:0/a-21:0); Phosphate; TG(21:0/a-21:0/i-17:0); Water

Summary:
A triglyceride (TG, triacylglycerol, TAG, or triacylglyceride) is an ester derived from glycerol and three fatty acids. Triglycerides are the main constituents of body fat in humans and other animals, as well as vegetable fat. They are also present in the blood to enable the bidirectional transference of adipose fat and blood glucose from the liver, and are a major component of human skin oils (Wikipedia). De novo biosynthesis of triglycerides is also known as the phosphatidic acid pathway, and it is mainly associated with the liver and adipose tissue. All membrane-localized enzymes are coloured dark green in the image. First, dihydroxyacetone phosphate (or glycerone phosphate) from glycolysis is used by the cytosolic enzyme glycerol-3-phosphate dehydrogenase [NAD(+)] to synthesize sn-glycerol 3-phosphate. Second, the mitochondrial outer membrane enzyme glycerol-3-phosphate acyltransferase esterifies an acyl-group to the sn-1 position of sn-glycerol 3-phosphate to form 1-acyl-sn-glycerol 3-phosphate (lysophosphatidic acid or LPA). The next three steps are localized to the endoplasmic reticulum membrane. The enzyme 1-acyl-sn-glycerol-3-phosphate acyltransferase converts LPA into phosphatidic acid (1,2-diacyl-sn-glycerol 3-phosphate) by esterifying an acyl-group to the sn-2 position of the glycerol backbone. Next, magnesium-dependent phosphatidate phosphatase catalyzes the conversion of phosphatidic acid into diacylglycerol. Last, the enzyme diacylglycerol O-acyltransferase synthesizes triacylglycerol from diacylglycerol and a fatty acyl-CoA.